One subsystem of Path2Models BMID000000142208, a genome-scale metabolic model of Streptococcus suis SC070731: 2 reactions and 2 genes.
The model assigns no subsystems; reactions are grouped by the KEGG pathway of their KEGG reaction, so a group may be only a fragment of its pathway. Arrows are two-way because the pipeline did not curate directions.

reaction | equation | compartment | EC | gene rule | PMID
L-tyrosine:2-oxoglutarate aminotransferase | 2-oxoglutarate + L-tyrosine zwitterion ⇌ 3-(4-hydroxyphenyl)pyruvate + L-glutamate | intracellular | 2.6.1.1, 2.6.1.5, 2.6.1.57, 2.6.1.9 | NJAUSS_0861 | -
Prephenate:NAD+ oxidoreductase(decarboxylating) | prephenate + NAD(+) ⇌ NADH(2-) + CO(2) + 3-(4-hydroxyphenyl)pyruvate | intracellular | 1.3.1.12, 1.3.1.43, 1.3.1.52 | NJAUSS_1164 | -

Genes: NJAUSS_0861, NJAUSS_1164

Subsystem: Novobiocin biosynthesis